One subsystem of P1_B11 (Mvgnu/glyclact), a genome-scale metabolic model of an organism or community that the file does not name: 15 reactions.
The model file names no subsystems; reactions are grouped by the subsystem or pathway that their identifiers have in BiGG, VMH, KEGG or MetaCyc, so a group may be only a fragment of its pathway.

1. Acyl CoA dehydrogenase  cis tetradec 7 enoyl CoA
   FAD + Tetradecenoyl-CoA (n-C14:1CoA) <=> FADH2 + Trans cis tetradeca 2 7 dienoyl CoA  (cytosol)

2. Acyl CoA dehydrogenase  acyl CoA dehydrogenase  oleicyl CoA   C181d9
   FAD + Octadecenoyl-CoA (n-C18:1CoA) <=> FADH2 + Trans cis octadeca 2 9 dienoyl CoA  (cytosol)

3. 3 hydroxyacyl CoA dehydratase  3 hydroxy  9Z  octadecenyl CoA
   S 3 hydroxy 9Z octadecenyl CoA <=> H2O + Trans cis octadeca 2 9 dienoyl CoA  (cytosol)

4. 3 hydroxyacyl CoA dehydratase  3 hydroxy  7Z  hexadecenyl CoA
   S 3 hydroxy 7Z hexadecenyl CoA <=> H2O + Trans cis hexadeca 2 7 dienoyl CoA  (cytosol)

5. Acyl CoA dehydrogenase  cis hexadec 7 enoyl CoA
   FAD + Cis hexadec 7 enoyl CoA <=> FADH2 + Trans cis hexadeca 2 7 dienoyl CoA  (cytosol)

6. Fatty acid  CoA ligase  pentanoate
   ATP + CoA + Pentanoate => AMP + Diphosphate + Pentanoyl-CoA  (cytosol)

7. FAO11
   ATP + 8 CoA + 6 FAD + 7 H2O + Hexadecenoate (n-C16:1) + 7 NAD+ => 8 Acetyl-CoA + AMP + 6 FADH2 + 7 H+ + 7 NADH + Diphosphate  (cytosol)
   MetaNetX MNXR99247

8. 3 hydroxyacyl CoA dehydrogenase  3 oxo  9Z  octadecenyl CoA
   S 3 hydroxy 9Z octadecenyl CoA + NAD+ => 3 oxo 9Z octadecenyl CoA + H+ + NADH  (cytosol)

9. Acetyl CoA C acyltransferase  cis hexadec 7 enoyl CoA
   3 oxo 9Z octadecenyl CoA + CoA => Acetyl-CoA + Cis hexadec 7 enoyl CoA  (cytosol)

10. 3 hydroxyacyl CoA dehydrogenase  3 oxo  7Z  hexadecenyl CoA
   S 3 hydroxy 7Z hexadecenyl CoA + NAD+ => 3 oxo 7Z hexadecenyl CoA + H+ + NADH  (cytosol)

11. Acetyl CoA C acyltransferase  cis tetradec 5 enoyl CoA
   3 oxo 7Z hexadecenyl CoA + CoA => Acetyl-CoA + Cis tetradec 5 enoyl CoATetradecenoyl CoA n C141d5CoA  (cytosol)

12. Acyl CoA dehydrogenase  cis tetradec 5 enoyl CoA
   FAD + Cis tetradec 5 enoyl CoATetradecenoyl CoA n C141d5CoA <=> FADH2 + Trans cis tetradeca 2 5 dienoyl CoA  (cytosol)

13. Acetyl CoA C acyltransferase  cis dodedec 3 enoyl CoA  C121d3
   3 oxo 5Z tetradecenyl CoA + CoA => Acetyl-CoA + Cis dodedec 3 enoyl CoAdodedecenoyl CoA n C121d3CoA  (cytosol)

14. Dodecenyl coa cis trans isomerization  cis dodec 3 enoyl CoA
   Cis dodedec 3 enoyl CoAdodedecenoyl CoA n C121d3CoA => Trans-Dodec-2-enoyl-CoA  (cytosol)

15. PLCD
   H2O + Phosphatidyl 1D myo inositol => 1,2-Diacyl-sn-glycerol (dihexadecanoyl, n-C16:0) + H+ + 1D-myo-Inositol 1-phosphate  (cytosol)
   MetaNetX MNXR102900

Subsystem: Fatty Acid Metabolism